Cardiolipin Biosynthesis CL(18:1(9Z)/22:6(4Z,7Z,10Z,13Z,16Z,19Z)/20:2(11Z,14Z)/18:1(9Z)) (SMP0655416)

Organism: Rattus norvegicus
Category: Metabolite Pathway / Metabolic

Summary
Cardiolipin (CL) is an important component of the inner mitochondrial membrane where it constitutes about 20% of the total lipid composition. It is essential for the optimal function of numerous enzymes that are involved in mitochondrial energy metabolism (Wikipedia). Cardiolipin biosynthesis occurs mainly in the mitochondria, but there also exists an alternative synthesis route for CDP-diacylglycerol that takes place in the endoplasmic reticulum. This second route may supplement this pathway. All membrane-localized enzymes are coloured dark green in the image. First, dihydroxyacetone phosphate (or glycerone phosphate) from glycolysis is used by the cytosolic enzyme glycerol-3-phosphate dehydrogenase [NAD(+)] to synthesize sn-glycerol 3-phosphate. Second, the mitochondrial outer membrane enzyme glycerol-3-phosphate acyltransferase esterifies an acyl-group to the sn-1 position of sn-glycerol 3-phosphate to form 1-acyl-sn-glycerol 3-phosphate (lysophosphatidic acid or LPA). Third, the enzyme 1-acyl-sn-glycerol-3-phosphate acyltransferase converts LPA into phosphatidic acid (PA or 1,2-diacyl-sn-glycerol 3-phosphate) by esterifying an acyl-group to the sn-2 position of the glycerol backbone. PA is then transferred to the inner mitochondrial membrane to continue cardiolipin synthesis. Fourth, magnesium-dependent phosphatidate cytidylyltransferase catalyzes the conversion of PA into CDP-diacylglycerol. Fifth, CDP-diacylglycerol--glycerol-3-phosphate 3-phosphatidyltransferase synthesizes phosphatidylglycerophosphate (PGP). Sixth, phosphatidylglycerophosphatase and protein-tyrosine phosphatase dephosphorylates PGP to form phosphatidylglycerol (PG). Last, cardiolipin synthase catalyzes the synthesis of cardiolipin by transferring a phosphatidyl group from a second CDP-diacylglycerol to PG. It requires a divalent metal cation cofactor.

References
PMID 15057822, PMID 22673903, PMID 15489334, PMID 15632090